# Chloroalkane and chloroalkene degradation - Streptococcus salivarius JIM8777
KEGG pathway stj00625
Organism: Streptococcus salivarius JIM8777 (Prokaryotes > Bacteria > Bacilli > Streptococcus)
Derived from the reference map by orthology, which does not show that the pathway is active here.
Only part of this genome's gene assignments is listed here.
Class: Metabolism > Xenobiotics biodegradation and metabolism

Reactions:
* trans-3-Chloro-2-propene-1-ol => trans-3-Chloroallyl aldehyde. trans-3-Chloro-2-propene-1-ol + NAD+ <=> trans-3-Chloroallyl aldehyde + NADH + H+ (R05233, EC 1.1.1.1). Catalysed by acetaldehyde dehydrogenase / alcohol dehydrogenase: adhE (SALIVA_1949); alcohol dehydrogenase, propanol-preferring: adhA (SALIVA_1195).
* cis-3-Chloro-2-propene-1-ol => cis-3-Chloroallyl aldehyde. cis-3-Chloro-2-propene-1-ol + NAD+ <=> cis-3-Chloroallyl aldehyde + NADH + H+ (R05234, EC 1.1.1.1). Catalysed by acetaldehyde dehydrogenase / alcohol dehydrogenase: adhE; alcohol dehydrogenase, propanol-preferring: adhA.
